# Phenylalanine, tyrosine and tryptophan biosynthesis - Bacillus thuringiensis serovar kurstaki HD-1
KEGG pathway bthi00400
Organism: Bacillus thuringiensis serovar kurstaki HD-1 (Prokaryotes > Bacteria > Bacilli > Bacillus)
Derived from the reference map by orthology, which does not show that the pathway is active here.
Class: Metabolism > Amino acid metabolism

[Shikimate pathway, phosphoenolpyruvate + erythrose-4P => chorismate (module M00022, complete in this genome)]
(1) Phosphoenolpyruvate + D-Erythrose 4-phosphate => 2-Dehydro-3-deoxy-D-arabino-heptonate 7-phosphate. Phosphoenolpyruvate + D-Erythrose 4-phosphate + H2O <=> 2-Dehydro-3-deoxy-D-arabino-heptonate 7-phosphate + Orthophosphate (R01826, EC 2.5.1.54). Catalysed by 3-deoxy-7-phosphoheptulonate synthase / chorismate mutase: BTK_14995, BTK_24580.
(2) 2-Dehydro-3-deoxy-D-arabino-heptonate 7-phosphate => 3-Dehydroquinate. 2-Dehydro-3-deoxy-D-arabino-heptonate 7-phosphate <=> 3-Dehydroquinate + Orthophosphate (R03083, EC 4.2.3.4). Catalysed by 3-dehydroquinate synthase: aroB (BTK_08875).
(3) 3-Dehydroquinate <=> 3-Dehydroshikimate. 3-Dehydroquinate <=> 3-Dehydroshikimate + H2O (R03084, EC 4.2.1.10). Catalysed by 3-dehydroquinate dehydratase II: BTK_22175.
(4) 3-Dehydroshikimate <=> Shikimate. Shikimate + NADP+ <=> 3-Dehydroshikimate + NADPH + H+ (R02413, EC 1.1.1.25). Catalysed by shikimate dehydrogenase: aroE (BTK_22855).
(5) Shikimate => Shikimate 3-phosphate. ATP + Shikimate <=> ADP + Shikimate 3-phosphate (R02412, EC 2.7.1.71). Catalysed by shikimate kinase: aroK (BTK_22360).
(6) Shikimate 3-phosphate <=> 5-O-(1-Carboxyvinyl)-3-phosphoshikimate. Phosphoenolpyruvate + Shikimate 3-phosphate <=> Orthophosphate + 5-O-(1-Carboxyvinyl)-3-phosphoshikimate (R03460, EC 2.5.1.19). Catalysed by 3-phosphoshikimate 1-carboxyvinyltransferase: BTK_15015.
(7) 5-O-(1-Carboxyvinyl)-3-phosphoshikimate => Chorismate. 5-O-(1-Carboxyvinyl)-3-phosphoshikimate <=> Chorismate + Orthophosphate (R01714, EC 4.2.3.5). Catalysed by chorismate synthase: BTK_08870, BTK_15000.

[Tryptophan biosynthesis, chorismate => tryptophan (module M00023, complete in this genome)]
(1) Chorismate => Anthranilate. Chorismate + Ammonia <=> Anthranilate + Pyruvate + H2O (R00985, EC 4.1.3.27). Catalysed by anthranilate synthase component I: BTK_07480; anthranilate synthase component II: BTK_07485. Alternatively: Chorismate + L-Glutamine <=> Anthranilate + Pyruvate + L-Glutamate (R00986, EC 4.1.3.27). Catalysed by anthranilate synthase component I: BTK_07480; anthranilate synthase component II: BTK_07485.
(2) Anthranilate <=> N-(5-Phospho-D-ribosyl)anthranilate. N-(5-Phospho-D-ribosyl)anthranilate + Diphosphate <=> Anthranilate + 5-Phospho-alpha-D-ribose 1-diphosphate (R01073, EC 2.4.2.18). Catalysed by anthranilate phosphoribosyltransferase: trpD (BTK_07490).
(3) N-(5-Phospho-D-ribosyl)anthranilate <=> 1-(2-Carboxyphenylamino)-1-deoxy-D-ribulose 5-phosphate (R03509, EC 5.3.1.24). Catalysed by phosphoribosylanthranilate isomerase: BTK_07500.
(4) 1-(2-Carboxyphenylamino)-1-deoxy-D-ribulose 5-phosphate <=> Indoleglycerol phosphate. 1-(2-Carboxyphenylamino)-1-deoxy-D-ribulose 5-phosphate <=> Indoleglycerol phosphate + CO2 + H2O (R03508, EC 4.1.1.48). Catalysed by indole-3-glycerol phosphate synthase: trpC (BTK_07495).
(5) Indoleglycerol phosphate <=> L-Tryptophan. L-Serine + Indoleglycerol phosphate <=> L-Tryptophan + D-Glyceraldehyde 3-phosphate + H2O (R02722, EC 4.2.1.20). Catalysed by tryptophan synthase alpha chain: trpA (BTK_07510); tryptophan synthase beta chain: BTK_07505.

[Further reactions]
- Chorismate <=> Prephenate (R01715, EC 5.4.99.5). Catalysed by 3-deoxy-7-phosphoheptulonate synthase / chorismate mutase: BTK_14995, BTK_24580.
- Prephenate => Phenylpyruvate. Prephenate <=> Phenylpyruvate + H2O + CO2 (R01373, EC 4.2.1.51). Catalysed by prephenate dehydratase: BTK_23370.
- Phenylpyruvate <=> L-Phenylalanine. L-Phenylalanine + 2-Oxoglutarate <=> Phenylpyruvate + L-Glutamate (R00694, EC 2.6.1.1, 2.6.1.9). Catalysed by aspartate aminotransferase: BTK_09035; histidinol-phosphate aminotransferase: BTK_08885, BTK_15005.
- Prephenate <=> 3-(4-Hydroxyphenyl)pyruvate. Prephenate + NAD+ <=> 3-(4-Hydroxyphenyl)pyruvate + CO2 + NADH + H+ (R01728, EC 1.3.1.12). Catalysed by prephenate dehydrogenase: BTK_15010.
- 3-(4-Hydroxyphenyl)pyruvate <=> L-Tyrosine. L-Tyrosine + 2-Oxoglutarate <=> 3-(4-Hydroxyphenyl)pyruvate + L-Glutamate (R00734, EC 2.6.1.1, 2.6.1.9). Catalysed by aspartate aminotransferase: BTK_09035; histidinol-phosphate aminotransferase: BTK_08885, BTK_15005.
- L-Arogenate => L-Phenylalanine. L-Arogenate <=> L-Phenylalanine + H2O + CO2 (R00691, EC 4.2.1.51). Catalysed by prephenate dehydratase: BTK_23370.
- Indoleglycerol phosphate <=> Indole. Indoleglycerol phosphate <=> Indole + D-Glyceraldehyde 3-phosphate (R02340, EC 4.2.1.20). Catalysed by tryptophan synthase alpha chain: trpA; tryptophan synthase beta chain: BTK_07505.
- Indole => L-Tryptophan. L-Serine + Indole <=> L-Tryptophan + H2O (R00674, EC 4.2.1.20). Catalysed by tryptophan synthase alpha chain: trpA; tryptophan synthase beta chain: BTK_07505.
- L-Phenylalanine => L-Tyrosine. Tetrahydrobiopterin + L-Phenylalanine + Oxygen <=> Dihydrobiopterin + L-Tyrosine + H2O (R01795, EC 1.14.16.1). Catalysed by phenylalanine-4-hydroxylase: BTK_22980.

[Modules complete in this genome]
- Shikimate pathway, phosphoenolpyruvate + erythrose-4P => chorismate (M00022)
- Tryptophan biosynthesis, chorismate => tryptophan (M00023)
